EMBL GEMs Bacillus cytotoxicus NVH 391 98: Carbohydrates and related molecules
Organism: Bacillus cytotoxicus NVH 391 98
16 reactions and 12 genes.
The model file names no subsystems; reactions are grouped by the subsystem or pathway that their identifiers have in BiGG, VMH, KEGG or MetaCyc, so a group may be only a fragment of its pathway.

1. Aldehyde dehydrogenase  propanal  NAD
   H2O + NAD+ + Propanal → 2 H+ + NADH + Propionate (n-C3:0)  (cytosol)
   Genes: WP_012094672.1

2. Aldehyde dehydrogenase  aminoacetaldehyde  NAD
   H2O + NAD+ + Aminoacetaldehyde → Glycine + H+ + NADH  (cytosol)
   Genes: WP_012094672.1

3. Aldehyde dehydrogenase  hexanal  NAD, EC 1.2.1.3, 1.2.1.36, 1.2.1.48
   H2O + NAD+ + Hexanal → 2 H+ + Hexanoate (n-C6:0) + NADH  (cytosol)
   Genes: WP_012094672.1

4. Arabinose reductase, EC 1.1.1.2, 1.1.1.21
   L-Arabinose + H+ + NADPH ⇌ NADP+ + L Arabinitol  (cytosol)
   Genes: WP_011983324.1

5. Beta glucosidase  cellobiose, EC 3.2.1.21, 3.2.1.74
   H2O + Cellobiose → 2 D-Glucose  (extracellular space)
   Genes: WP_011983877.1

6. Beta glucosidase  methyl alpha D glucoside, EC 3.2.1.21
   H2O + Alpha Methyl D glucoside → D-Glucose + Methanol  (extracellular space)
   Genes: WP_011983877.1

7. Beta glucosidase, EC 3.2.1.21
   H2O + Beta Methylglucoside → D-Glucose + Methanol  (extracellular space)
   Genes: WP_011983877.1

8. FORAMD, EC 3.5.1.49
   H2O + Formamide → Formate + Ammonium  (cytosol)

9. Glyoxalate carboligase, EC 4.1.1.47
   2 Glyoxylate + H+ → CO2 + 2 Hydroxy 3 oxopropanoate  (cytosol)

10. 2 hydroxy 3 oxopropionate reductase  NAD, EC 1.1.1, 1.1.1.60
   (R)-Glycerate + NAD+ ⇌ H+ + NADH + 2 Hydroxy 3 oxopropanoate  (cytosol)
   Genes: WP_012095199.1

11. Gluconokinase, EC 2.7.1.12
   ATP + D Gluconate → 6-Phospho-D-gluconate + ADP + H+  (cytosol)
   Genes: WP_012094147.1

12. Methyl cis aconitase
   2-Methylcitrate ⇌ Methylisocitrate  (cytosol)
   Genes: WP_012094216.1

13. Maltodextrin glucosidase  dextrin
   2 H2O + Dextrin → 2 D-Glucose  (cytosol)
   Genes: WP_012095175.1

14. Salicin 6 phosphate glucohydrolase, EC 3.2.1.86
   H2O + Salicin 6-phosphate → D-Glucose 6-phosphate + 2 Hydroxymethyl phenol  (cytosol)
   Genes: WP_012096199.1

15. Succinate dehydrogenase
   FADH2 [cytosol] + 2 H+ [extracellular space] + Menaquinone 7 [cytosol] → FAD [cytosol] + 2 H+ [cytosol] + Menaquinol 7 [cytosol]
   Genes: WP_012095675.1 and WP_012095676.1 and WP_012095677.1

16. Tartrate decarboxylase, EC 4.1.1.73
   H+ + L-tartrate → CO2 + (R)-Glycerate  (cytosol)
   Genes: WP_011983859.1

Genes: WP_012094672.1, WP_011983324.1, WP_011983877.1, WP_012094147.1, WP_012095199.1, WP_012094216.1, WP_012095175.1, WP_012096199.1, WP_012095675.1, WP_012095676.1, WP_012095677.1, WP_011983859.1